Metabolic pathways - Actinoplanes oblitus (part 5 of 9)
KEGG pathway aou01100
Organism: Actinoplanes oblitus (Prokaryotes > Bacteria > Actinomycetota > Actinoplanes)
Projected from a reference pathway through KEGG orthologs, so not all of it need apply to this organism.
Only part of this genome's gene assignments is listed here.

[Propanoyl-CoA metabolism, propanoyl-CoA => succinyl-CoA (module M00741, partly present)]
(1) Propanoyl-CoA <=> (S)-Methylmalonyl-CoA. ATP + Propanoyl-CoA + HCO3- <=> ADP + Orthophosphate + (S)-Methylmalonyl-CoA (R01859, EC 6.4.1.3). Catalysed by acetyl-CoA/propionyl-CoA/long-chain acyl-CoA carboxylase, biotin carboxylase, biotin carboxyl carrier protein: ACTOB_008062; acetyl-CoA/propionyl-CoA carboxylase carboxyl transferase subunit: ACTOB_001480; propionyl-CoA/long-chain acyl-CoA carboxylase carboxyl transferase subunit: ACTOB_008052.
(2) (S)-Methylmalonyl-CoA <=> (R)-Methylmalonyl-CoA. (R)-Methylmalonyl-CoA <=> (S)-Methylmalonyl-CoA (R02765, EC 5.1.99.1). Catalysed by methylmalonyl-CoA/ethylmalonyl-CoA epimerase: mce (ACTOB_007705).
(3) (R)-Methylmalonyl-CoA <=> Succinyl-CoA (R00833, EC 5.4.99.2). Catalysed by methylmalonyl-CoA mutase, N-terminal domain: ACTOB_008073.

[Isoleucine biosynthesis, pyruvate => 2-oxobutanoate (module M00535, partly present)]
(1) Pyruvate <=> (R)-2-Methylmalate. Reaction R07399.
(2) (R)-2-Methylmalate <=> 2-Methylmaleate. (R)-2-Methylmalate <=> 2-Methylmaleate + H2O (R03896, EC 4.2.1.35). Catalysed by 3-isopropylmalate/(R)-2-methylmalate dehydratase large subunit: leuC; 3-isopropylmalate/(R)-2-methylmalate dehydratase small subunit: leuD.
(3) 2-Methylmaleate <=> D-erythro-3-Methylmalate. 2-Methylmaleate + H2O <=> D-erythro-3-Methylmalate (R03898, EC 4.2.1.35). Catalysed by 3-isopropylmalate/(R)-2-methylmalate dehydratase large subunit: leuC; 3-isopropylmalate/(R)-2-methylmalate dehydratase small subunit: leuD.
(4) D-erythro-3-Methylmalate <=> 2-Oxobutanoate. 2-Oxobutanoate + CO2 + NADH + H+ <=> D-erythro-3-Methylmalate + NAD+ (R00994, EC 1.1.1.85). Catalysed by 3-isopropylmalate dehydrogenase: ACTOB_007647.

[dTDP-L-megosamine biosynthesis (module M00800, partly present)]
(1) dTDP-4-oxo-6-deoxy-D-glucose <=> dTDP-3,4-dioxo-2,6-dideoxy-D-glucose. dTDP-4-oxo-6-deoxy-D-glucose <=> dTDP-3,4-dioxo-2,6-dideoxy-D-glucose + H2O (R05518, EC 4.2.1.159). Catalysed by dTDP-4-dehydro-6-deoxy-alpha-D-glucopyranose 2,3-dehydratase: ACTOB_006489.
(2) dTDP-3,4-dioxo-2,6-dideoxy-D-glucose <=> dTDP-3-amino-2,3,6-trideoxy-4-keto-D-glucose. dTDP-3,4-dioxo-2,6-dideoxy-D-glucose + L-Glutamate <=> dTDP-3-amino-2,3,6-trideoxy-4-keto-D-glucose + 2-Oxoglutarate (R06631, EC 2.6.1.-). Catalysed by dTDP-3-amino-2,3,6-trideoxy-4-keto-D-glucose/dTDP-3-amino-3,4,6-trideoxy-alpha-D-glucose/dTDP-2,6-dideoxy-D-kanosamine transaminase: ACTOB_006482.
(3) dTDP-3-amino-2,3,6-trideoxy-4-keto-D-glucose <=> dTDP-3-N,N-dimethylamino-2,3,6-trideoxy-4-keto-D-glucose. Reaction R11045.
(4) dTDP-3-N,N-dimethylamino-2,3,6-trideoxy-4-keto-D-glucose <=> dTDP-3-N,N-dimethylamino-4-oxo-2,3,6-trideoxy-L-allose (R11046, EC 5.1.3.-). Catalysed by 5-epimerase: rfbC (ACTOB_006481).
(5) dTDP-3-N,N-dimethylamino-4-oxo-2,3,6-trideoxy-L-allose <=> dTDP-L-megosamine. Reaction R11047.

[Guanine ribonucleotide degradation, GMP => Urate (module M00959, partly present)]
(1) GMP <=> Guanosine. GMP + H2O <=> Guanosine + Orthophosphate (R01227, EC 3.1.3.5). Catalysed by 5'-nucleotidase: ACTOB_000725; 5'-nucleotidase: ACTOB_001876; 5'/3'-nucleotidase: ACTOB_001471, surE.
(2) Guanosine <=> Guanine. Guanosine + Orthophosphate <=> Guanine + alpha-D-Ribose 1-phosphate (R02147, EC 2.4.2.1). Catalysed by purine-nucleoside phosphorylase: deoD.
(3) Guanine <=> Xanthine. Reaction R01676.
(4) Xanthine <=> Urate. Reaction R02103 (ACTOB_002959, ACTOB_002960, ACTOB_002961), as in step 1 of module M00546.

[Thiamine salvage pathway, HMP/HET => TMP (module M00899, partly present)]
(1) 5-(2-Hydroxyethyl)-4-methylthiazole <=> 4-Methyl-5-(2-phosphooxyethyl)thiazole. Reaction R04448.
(2) New starting compound: 4-Amino-5-hydroxymethyl-2-methylpyrimidine <=> 4-Amino-2-methyl-5-(phosphooxymethyl)pyrimidine. ATP + 4-Amino-5-hydroxymethyl-2-methylpyrimidine <=> ADP + 4-Amino-2-methyl-5-(phosphooxymethyl)pyrimidine (R03471, EC 2.7.1.49). Catalysed by hydroxymethylpyrimidine/phosphomethylpyrimidine kinase: thiD.
(3) 4-Amino-2-methyl-5-(phosphooxymethyl)pyrimidine <=> 4-Amino-5-hydroxymethyl-2-methylpyrimidine diphosphate. Reaction R04509 (thiD), as in step 7 of module M00895.
(4) 4-Amino-5-hydroxymethyl-2-methylpyrimidine diphosphate + 4-Methyl-5-(2-phosphooxyethyl)thiazole <=> Thiamin monophosphate. 4-Amino-5-hydroxymethyl-2-methylpyrimidine diphosphate + 4-Methyl-5-(2-phosphooxyethyl)thiazole <=> Diphosphate + Thiamin monophosphate (R03223, EC 2.5.1.3). Catalysed by thiamine-phosphate pyrophosphorylase: ACTOB_000654.

[Serine biosynthesis, glycerate-3P => serine (module M00020, partly present)]
(1) 3-Phospho-D-glycerate <=> 3-Phosphonooxypyruvate. 3-Phospho-D-glycerate + NAD+ <=> 3-Phosphonooxypyruvate + NADH + H+ (R01513, EC 1.1.1.95). Catalysed by D-3-phosphoglycerate dehydrogenase / 2-oxoglutarate reductase: serA (ACTOB_001103), serA (ACTOB_007649).
(2) 3-Phosphonooxypyruvate <=> O-Phospho-L-serine. O-Phospho-L-serine + 2-Oxoglutarate <=> 3-Phosphonooxypyruvate + L-Glutamate (R04173, EC 2.6.1.52). Catalysed by phosphoserine aminotransferase: serC (ACTOB_000338).
(3) O-Phospho-L-serine <=> L-Serine. Reaction R00582.

[Phosphatidylethanolamine (PE) biosynthesis, PA => PS => PE (module M00093, partly present)]
(1) Phosphatidate <=> CDP-diacylglycerol. Reaction R01799.
(2) CDP-diacylglycerol <=> Phosphatidylserine. CDP-diacylglycerol + L-Serine <=> CMP + Phosphatidylserine (R01800, EC 2.7.8.8). Catalysed by CDP-diacylglycerol---serine O-phosphatidyltransferase: ACTOB_000713, ACTOB_005086.
(3) Phosphatidylserine <=> Phosphatidylethanolamine. Phosphatidylserine <=> Phosphatidylethanolamine + CO2 (R02055, EC 4.1.1.65). Catalysed by phosphatidylserine decarboxylase: ACTOB_000714.

[Glycogen degradation, glycogen => glucose-6P (module M00855, partly present)]
(1) Starch <=> D-Glucose 1-phosphate. Starch + Orthophosphate <=> Amylose + D-Glucose 1-phosphate (R02111, EC 2.4.1.1). Catalysed by glycogen phosphorylase: ACTOB_007243; 4-alpha-glucanotransferase: malQ (ACTOB_007849).
(2) D-Glucose 1-phosphate <=> D-Glucose 6-phosphate (R08639, EC 5.4.2.2). Catalysed by phosphoglucomutase: pgm.

[Further reactions]
- Acetoacetyl-[acp] <=> (3R)-3-Hydroxybutanoyl-[acyl-carrier protein]. (3R)-3-Hydroxybutanoyl-[acyl-carrier protein] + NADP+ <=> Acetoacetyl-[acp] + NADPH + H+ (R04533, EC 1.1.1.100). Catalysed by 3-oxoacyl-[acyl-carrier protein] reductase: ACTOB_000376, ACTOB_001850, fabG (ACTOB_002421), ACTOB_003302, ACTOB_004134, ACTOB_006070, ACTOB_006584, ACTOB_006706, ACTOB_007783, ACTOB_008168.
- Butyryl-[acp] + Malonyl-[acyl-carrier protein] <=> 3-Oxohexanoyl-[acp]. Butyryl-[acp] + Malonyl-[acyl-carrier protein] <=> 3-Oxohexanoyl-[acp] + CO2 + Acyl-carrier protein (R04952, EC 2.3.1.179). Catalysed by 3-oxoacyl-[acyl-carrier-protein] synthase II: fabF.
- 3-Oxohexanoyl-[acp] <=> (3R)-3-Hydroxyhexanoyl-[acyl-carrier protein]. (3R)-3-Hydroxyhexanoyl-[acyl-carrier protein] + NADP+ <=> 3-Oxohexanoyl-[acp] + NADPH + H+ (R04953, EC 1.1.1.100). Catalysed by 3-oxoacyl-[acyl-carrier protein] reductase: ACTOB_000376, ACTOB_001850, fabG, ACTOB_003302, ACTOB_004134, ACTOB_006070, ACTOB_006584, ACTOB_006706, ACTOB_007783, ACTOB_008168.
- Hexanoyl-[acp] + Malonyl-[acyl-carrier protein] <=> 3-Oxooctanoyl-[acp]. Hexanoyl-[acp] + Malonyl-[acyl-carrier protein] <=> 3-Oxooctanoyl-[acp] + CO2 + Acyl-carrier protein (R04957, EC 2.3.1.179). Catalysed by 3-oxoacyl-[acyl-carrier-protein] synthase II: fabF.
- 3-Oxooctanoyl-[acp] <=> (3R)-3-Hydroxyoctanoyl-[acyl-carrier protein]. (3R)-3-Hydroxyoctanoyl-[acyl-carrier protein] + NADP+ <=> 3-Oxooctanoyl-[acp] + NADPH + H+ (R04536, EC 1.1.1.100). Catalysed by 3-oxoacyl-[acyl-carrier protein] reductase: ACTOB_000376, ACTOB_001850, fabG, ACTOB_003302, ACTOB_004134, ACTOB_006070, ACTOB_006584, ACTOB_006706, ACTOB_007783, ACTOB_008168.
- Octanoyl-[acp] + Malonyl-[acyl-carrier protein] <=> 3-Oxodecanoyl-[acp]. Octanoyl-[acp] + Malonyl-[acyl-carrier protein] <=> 3-Oxodecanoyl-[acp] + CO2 + Acyl-carrier protein (R04960, EC 2.3.1.179). Catalysed by 3-oxoacyl-[acyl-carrier-protein] synthase II: fabF.
- 3-Oxodecanoyl-[acp] <=> (3R)-3-Hydroxydecanoyl-[acyl-carrier protein]. (3R)-3-Hydroxydecanoyl-[acyl-carrier protein] + NADP+ <=> 3-Oxodecanoyl-[acp] + NADPH (R04534, EC 1.1.1.100). Catalysed by 3-oxoacyl-[acyl-carrier protein] reductase: ACTOB_000376, ACTOB_001850, fabG, ACTOB_003302, ACTOB_004134, ACTOB_006070, ACTOB_006584, ACTOB_006706, ACTOB_007783, ACTOB_008168.
- Decanoyl-[acp] + Malonyl-[acyl-carrier protein] <=> 3-Oxododecanoyl-[acp]. Decanoyl-[acp] + Malonyl-[acyl-carrier protein] <=> 3-Oxododecanoyl-[acp] + CO2 + Acyl-carrier protein (R04963, EC 2.3.1.179). Catalysed by 3-oxoacyl-[acyl-carrier-protein] synthase II: fabF.
- 3-Oxododecanoyl-[acp] <=> (3R)-3-Hydroxydodecanoyl-[acyl-carrier protein]. (3R)-3-Hydroxydodecanoyl-[acyl-carrier protein] + NADP+ <=> 3-Oxododecanoyl-[acp] + NADPH + H+ (R04964, EC 1.1.1.100). Catalysed by 3-oxoacyl-[acyl-carrier protein] reductase: ACTOB_000376, ACTOB_001850, fabG, ACTOB_003302, ACTOB_004134, ACTOB_006070, ACTOB_006584, ACTOB_006706, ACTOB_007783, ACTOB_008168.
- Dodecanoyl-[acyl-carrier protein] + Malonyl-[acyl-carrier protein] <=> 3-Oxotetradecanoyl-[acp]. Dodecanoyl-[acyl-carrier protein] + Malonyl-[acyl-carrier protein] <=> 3-Oxotetradecanoyl-[acp] + CO2 + Acyl-carrier protein (R04726, EC 2.3.1.179). Catalysed by 3-oxoacyl-[acyl-carrier-protein] synthase II: fabF.
- 3-Oxotetradecanoyl-[acp] <=> (3R)-3-Hydroxytetradecanoyl-[acyl-carrier protein]. (3R)-3-Hydroxytetradecanoyl-[acyl-carrier protein] + NADP+ <=> 3-Oxotetradecanoyl-[acp] + NADPH + H+ (R04566, EC 1.1.1.100). Catalysed by 3-oxoacyl-[acyl-carrier protein] reductase: ACTOB_000376, ACTOB_001850, fabG, ACTOB_003302, ACTOB_004134, ACTOB_006070, ACTOB_006584, ACTOB_006706, ACTOB_007783, ACTOB_008168.
- Tetradecanoyl-[acp] + Malonyl-[acyl-carrier protein] <=> 3-Oxohexadecanoyl-[acp]. Tetradecanoyl-[acp] + Malonyl-[acyl-carrier protein] <=> 3-Oxohexadecanoyl-[acp] + CO2 + Acyl-carrier protein (R04968, EC 2.3.1.179). Catalysed by 3-oxoacyl-[acyl-carrier-protein] synthase II: fabF.
- 3-Oxohexadecanoyl-[acp] <=> (3R)-3-Hydroxypalmitoyl-[acyl-carrier protein]. (3R)-3-Hydroxypalmitoyl-[acyl-carrier protein] + NADP+ <=> 3-Oxohexadecanoyl-[acp] + NADPH + H+ (R04543, EC 1.1.1.100). Catalysed by 3-oxoacyl-[acyl-carrier protein] reductase: ACTOB_000376, ACTOB_001850, fabG, ACTOB_003302, ACTOB_004134, ACTOB_006070, ACTOB_006584, ACTOB_006706, ACTOB_007783, ACTOB_008168.
- (25R)-3alpha,7alpha,12alpha-Trihydroxy-5beta-cholestan-26-oyl-CoA <=> (25S)-3alpha,7alpha,12alpha-Trihydroxy-5beta-cholestan-26-oyl-CoA (R08734, EC 5.1.99.4). Catalysed by alpha-methylacyl-CoA racemase: ACTOB_002504.
- (25R)-3alpha,7alpha-Dihydroxy-5beta-cholestanoyl-CoA <=> (25S)-3alpha,7alpha-Dihydroxy-5beta-cholestanoyl-CoA (R08739, EC 5.1.99.4). Catalysed by alpha-methylacyl-CoA racemase: ACTOB_002504.
- 3-Hydroxypropionyl-CoA <=> Propenoyl-CoA. 3-Hydroxypropionyl-CoA <=> Propenoyl-CoA + H2O (R03045, EC 4.2.1.17). Catalysed by enoyl-CoA hydratase: ACTOB_007686; 3-hydroxyacyl-CoA dehydrogenase / enoyl-CoA hydratase / 3-hydroxybutyryl-CoA epimerase: ACTOB_002505.
- Long-chain trans-2-enoyl-[acyl-carrier protein] => Long-chain acyl-[acyl-carrier protein]. Long-chain acyl-[acyl-carrier protein] + NAD+ <=> Long-chain trans-2-enoyl-[acyl-carrier protein] + NADH + H+ (R13261, EC 1.3.1.118). Catalysed by meromycolic acid enoyl-[acyl-carrier protein] reductase: fabI (ACTOB_001874).
- Very-long-chain trans-2-enoyl-[acyl-carrier protein] => Very-long-chain acyl-[acyl-carrier protein]. Very-long-chain acyl-[acyl-carrier protein] + NAD+ <=> Very-long-chain trans-2-enoyl-[acyl-carrier protein] + NADH + H+ (R13265, EC 1.3.1.118). Catalysed by meromycolic acid enoyl-[acyl-carrier protein] reductase: fabI.
- Ultra-long-chain mono-unsaturated trans-2-enoyl-[acyl-carrier protein] <=> Ultra-long-chain mono-unsaturated acyl-[acyl-carrier protein]. Ultra-long-chain mono-unsaturated acyl-[acyl-carrier protein] + NAD+ <=> Ultra-long-chain mono-unsaturated trans-2-enoyl-[acyl-carrier protein] + NADH + H+ (R13269, EC 1.3.1.118). Catalysed by meromycolic acid enoyl-[acyl-carrier protein] reductase: fabI.
- Ultra-long-chain di-unsaturated trans-2-enoyl-[acyl-carrier protein] <=> Ultra-long-chain di-unsaturated acyl-[acyl-carrier protein]. Ultra-long-chain di-unsaturated acyl-[acyl-carrier protein] + NAD+ <=> Ultra-long-chain di-unsaturated trans-2-enoyl-[acyl-carrier protein] + NADH + H+ (R13273, EC 1.3.1.118). Catalysed by meromycolic acid enoyl-[acyl-carrier protein] reductase: fabI.
- 2-Hydroxymuconate <=> gamma-Oxalocrotonate (R03966, EC 5.3.2.6). Catalysed by 4-oxalocrotonate tautomerase: ACTOB_003341, ACTOB_004072.
- 2-Hydroxy-5-methyl-cis,cis-muconate <=> 2-Oxo-5-methyl-cis-muconate (R05389, EC 5.3.2.6). Catalysed by 4-oxalocrotonate tautomerase: ACTOB_003341, ACTOB_004072.
- OPC8-CoA <=> trans-2-Enoyl-OPC8-CoA. OPC8-CoA + FAD <=> trans-2-Enoyl-OPC8-CoA + FADH2 (R07888, EC 1.3.3.6). Catalysed by acyl-CoA oxidase: ACTOB_006154.
- 3-Oxo-OPC8-CoA <=> OPC6-CoA. OPC6-CoA + Acetyl-CoA <=> CoA + 3-Oxo-OPC8-CoA (R07891, EC 2.3.1.16). Catalysed by acetyl-CoA acyltransferase: ACTOB_004136, ACTOB_004182, ACTOB_004583, ACTOB_007377.
- OPC6-CoA <=> trans-2-Enoyl-OPC6-CoA. OPC6-CoA + FAD <=> trans-2-Enoyl-OPC6-CoA + FADH2 (R07892, EC 1.3.3.6). Catalysed by acyl-CoA oxidase: ACTOB_006154.
- 3-Oxo-OPC6-CoA <=> OPC4-CoA. OPC4-CoA + Acetyl-CoA <=> CoA + 3-Oxo-OPC6-CoA (R07895, EC 2.3.1.16). Catalysed by acetyl-CoA acyltransferase: ACTOB_004136, ACTOB_004182, ACTOB_004583, ACTOB_007377.
- OPC4-CoA <=> trans-2-Enoyl-OPC4-CoA. OPC4-CoA + FAD <=> trans-2-Enoyl-OPC4-CoA + FADH2 (R07896, EC 1.3.3.6). Catalysed by acyl-CoA oxidase: ACTOB_006154.
- 3-Oxo-OPC4-CoA <=> (+)-7-Isojasmonic acid CoA. (+)-7-Isojasmonic acid CoA + Acetyl-CoA <=> CoA + 3-Oxo-OPC4-CoA (R07899, EC 2.3.1.16). Catalysed by acetyl-CoA acyltransferase: ACTOB_004136, ACTOB_004182, ACTOB_004583, ACTOB_007377.
- (2S)-Ethylmalonyl-CoA <=> (2R)-Ethylmalonyl-CoA (R09979, EC 5.1.99.1). Catalysed by methylmalonyl-CoA/ethylmalonyl-CoA epimerase: mce.
- 2-Oxoglutarate <=> L-Glutamate. L-Glutamate + NADP+ + H2O <=> 2-Oxoglutarate + Ammonia + NADPH + H+ (R00248, EC 1.4.1.13). Catalysed by glutamate synthase (NADPH) large chain: gltB (ACTOB_001769); glutamate synthase (NADPH) small chain: ACTOB_001770.
- D-Erythrose 4-phosphate + Glycerone phosphate <=> Sedoheptulose 1,7-bisphosphate. Sedoheptulose 1,7-bisphosphate <=> Glycerone phosphate + D-Erythrose 4-phosphate (R01829, EC 4.1.2.13). Catalysed by fructose-bisphosphate aldolase, class II: fbaA, ACTOB_003996.
- 5'-Methylthioadenosine <=> S-Methyl-5-thio-D-ribose 1-phosphate. 5'-Methylthioadenosine + Orthophosphate <=> Adenine + S-Methyl-5-thio-D-ribose 1-phosphate (R01402, EC 2.4.2.28). Catalysed by 5'-methylthioadenosine phosphorylase: ACTOB_000929.
- S-Methyl-5-thio-D-ribose 1-phosphate <=> S-Methyl-5-thio-D-ribulose 1-phosphate (R04420, EC 5.3.1.23). Catalysed by methylthioribose-1-phosphate isomerase: mtnA (ACTOB_008490).
- Cobalt-sirohydrochlorin <=> Cobalt-factor III. Cobalt-sirohydrochlorin + S-Adenosyl-L-methionine <=> Cobalt-factor III + S-Adenosyl-L-homocysteine (R05808, EC 2.1.1.151). Catalysed by precorrin-2 C20-methyltransferase / precorrin-3B C17-methyltransferase: ACTOB_007216.
- Cobalt-precorrin 4 <=> Cobalt-precorrin 5A. Cobalt-precorrin 4 + S-Adenosyl-L-methionine <=> Cobalt-precorrin 5A + S-Adenosyl-L-homocysteine (R05810, EC 2.1.1.271). Catalysed by precorrin-4/cobalt-precorrin-4 C11-methyltransferase: cobM.
- Cobalt-precorrin 6 <=> Cobalt-dihydro-precorrin 6. Cobalt-precorrin 6 + NADH + H+ <=> Cobalt-dihydro-precorrin 6 + NAD+ (R05812, EC 1.3.1.106). Catalysed by precorrin-6A/cobalt-precorrin-6A reductase: ACTOB_007287.
- Cobalt-dihydro-precorrin 6 <=> Cobalt-precorrin 7. Cobalt-dihydro-precorrin 6 + S-Adenosyl-L-methionine <=> Cobalt-precorrin 7 + S-Adenosyl-L-homocysteine + CO2 (R07774, EC 2.1.1.196). Catalysed by precorrin-6B C5,15-methyltransferase / cobalt-precorrin-6B C5,C15-methyltransferase: cbiE.
- Cobalt-precorrin 7 <=> Cobalt-precorrin 8. Cobalt-precorrin 7 + S-Adenosyl-L-methionine <=> Cobalt-precorrin 8 + S-Adenosyl-L-homocysteine (R07775, EC 2.1.1.289). Catalysed by precorrin-6B C5,15-methyltransferase / cobalt-precorrin-6B C5,C15-methyltransferase: cbiE.
- Cobalt-precorrin 8 <=> Cobyrinate (R05814, EC 5.4.99.60). Catalysed by precorrin-8X/cobalt-precorrin-8 methylmutase: ACTOB_007215.
- Cobyrinate <=> Cob(II)yrinate a,c diamide. Cobyrinate + 2 L-Glutamine + 2 ATP + 2 H2O <=> Cob(II)yrinate a,c diamide + 2 L-Glutamate + 2 ADP + 2 Orthophosphate (R05815, EC 6.3.5.11). Catalysed by cobyrinic acid a,c-diamide synthase: ACTOB_001134, ACTOB_005843.
- trans-Anhydromevalonate 5-phosphate <=> Isopentenyl phosphate. trans-Anhydromevalonate 5-phosphate <=> Isopentenyl phosphate + CO2 (R12895, EC 4.1.1.126). Catalysed by flavin prenyltransferase: ACTOB_000199.
- Chorismate <=> 2-Amino-2-deoxyisochorismate. 2-Amino-2-deoxyisochorismate + L-Glutamate <=> Chorismate + L-Glutamine (R08956, EC 2.6.1.86). Catalysed by 2-amino-4-deoxychorismate synthase: ACTOB_001912.
- (5S,6S)-6-Amino-5-hydroxycyclohexa-1,3-diene-1-carboxylate <=> (1R,6S)-6-Amino-5-oxocyclohex-2-ene-1-carboxylate (R09707, EC 5.3.3.17). Catalysed by trans-2,3-dihydro-3-hydroxyanthranilate isomerase: ACTOB_008173.
- Dolichyl phosphate D-mannose + [Protein]-L-serine <=> (Man)1 (Ser/Thr)1. Dolichyl phosphate D-mannose + [Protein]-L-serine <=> Dolichyl phosphate + G13027 (R07620, EC 2.4.1.109). Catalysed by dolichyl-phosphate-mannose-protein mannosyltransferase: ACTOB_005418, ACTOB_008139.
- 5-Aminopentanoate <=> 5-Oxopentanoate. 5-Aminopentanoate + 2-Oxoglutarate <=> 5-Oxopentanoate + L-Glutamate (R02274, EC 2.6.1.48). Catalysed by 4-aminobutyrate aminotransferase / (S)-3-amino-2-methylpropionate transaminase / 5-aminovalerate transaminase: gabT.
- 5-Oxopentanoate <=> Glutarate. 5-Oxopentanoate + NAD+ + H2O <=> Glutarate + NADH + H+ (R02401, EC 1.2.1.20). Catalysed by succinate-semialdehyde dehydrogenase / glutarate-semialdehyde dehydrogenase: ACTOB_002582, ACTOB_003903, ACTOB_004673.
- (S)-2-Hydroxyglutarate <=> 2-Oxoglutarate. (S)-2-Hydroxyglutarate + Quinone <=> 2-Oxoglutarate + Hydroquinone (R12217, EC 1.1.5.13). Catalysed by (S)-2-hydroxyglutarate dehydrogenase: lhgO (ACTOB_005714).
- Glutaryl-CoA <=> Crotonoyl-CoA. Glutaryl-CoA + Electron-transferring flavoprotein <=> Crotonoyl-CoA + Reduced electron-transferring flavoprotein + CO2 (R02488, EC 1.3.8.6). Catalysed by glutaryl-CoA dehydrogenase: ACTOB_007252.
- (1R,6R)-6-Hydroxy-2-succinylcyclohexa-2,4-diene-1-carboxylate <=> 2-Succinylbenzoate. 2-Succinylbenzoate + H2O <=> (1R,6R)-6-Hydroxy-2-succinylcyclohexa-2,4-diene-1-carboxylate (R04031, EC 4.2.1.113). Catalysed by o-succinylbenzoate synthase: menC (ACTOB_002314).
- L-2-Aminoadipate <=> 2-Oxoadipate. L-2-Aminoadipate + 2-Oxoglutarate <=> 2-Oxoadipate + L-Glutamate (R01939, EC 2.6.1.39). Catalysed by 2-aminoadipate transaminase: ACTOB_004604, ACTOB_008664, ACTOB_008761.
- D-Glycerate <=> 2-Phospho-D-glycerate. D-Glycerate + ATP <=> 2-Phospho-D-glycerate + ADP (R08572, EC 2.7.1.165). Catalysed by glycerate 2-kinase: ACTOB_001607.
- 2-Phosphoglycolate <=> Glycolate. 2-Phosphoglycolate + H2O <=> Glycolate + Orthophosphate (R01334, EC 3.1.3.18). Catalysed by phosphoglycolate phosphatase: ACTOB_000321.
- Glycolate + Oxygen <=> Glyoxylate + Hydrogen peroxide (R00475, EC 1.1.3.15). Catalysed by glycolate dehydrogenase FAD-linked subunit: ACTOB_002594; glycolate dehydrogenase FAD-binding subunit: ACTOB_000179, ACTOB_002593; glycolate dehydrogenase iron-sulfur subunit: ACTOB_002592.
- Glyoxylate + L-Glutamate <=> 2-Oxoglutarate + Glycine. Glycine + 2-Oxoglutarate <=> Glyoxylate + L-Glutamate (R00372, EC 2.6.1.-). Catalysed by 2-aminoadipate transaminase: ACTOB_004604, ACTOB_008664, ACTOB_008761.
- Glyoxylate <=> Glycine. L-Alanine + Glyoxylate <=> Pyruvate + Glycine (R00369, EC 2.6.1.-). Catalysed by 2-aminoadipate transaminase: ACTOB_004604, ACTOB_008664, ACTOB_008761.
- Malonyl-[acp] methyl ester <=> 3-Ketoglutaryl-[acp] methyl ester. Malonyl-[acp] methyl ester + Malonyl-[acyl-carrier protein] <=> 3-Ketoglutaryl-[acp] methyl ester + CO2 + Acyl-carrier protein (R10115, EC 2.3.1.179). Catalysed by 3-oxoacyl-[acyl-carrier-protein] synthase II: fabF.
- 3-Ketoglutaryl-[acp] methyl ester <=> 3-Hydroxyglutaryl-[acp] methyl ester. 3-Ketoglutaryl-[acp] methyl ester + NADPH + H+ <=> 3-Hydroxyglutaryl-[acp] methyl ester + NADP+ (R10116, EC 1.1.1.100). Catalysed by 3-oxoacyl-[acyl-carrier protein] reductase: ACTOB_000376, ACTOB_001850, fabG, ACTOB_003302, ACTOB_004134, ACTOB_006070, ACTOB_006584, ACTOB_006706, ACTOB_007783, ACTOB_008168.
- Glutaryl-[acp] methyl ester <=> 3-Ketopimeloyl-[acp] methyl ester. Glutaryl-[acp] methyl ester + Malonyl-[acyl-carrier protein] <=> 3-Ketopimeloyl-[acp] methyl ester + CO2 + Acyl-carrier protein (R10119, EC 2.3.1.179). Catalysed by 3-oxoacyl-[acyl-carrier-protein] synthase II: fabF.
- 3-Ketopimeloyl-[acp] methyl ester <=> 3-Hydroxypimeloyl-[acp] methyl ester. 3-Ketopimeloyl-[acp] methyl ester + NADPH + H+ <=> 3-Hydroxypimeloyl-[acp] methyl ester + NADP+ (R10120, EC 1.1.1.100). Catalysed by 3-oxoacyl-[acyl-carrier protein] reductase: ACTOB_000376, ACTOB_001850, fabG, ACTOB_003302, ACTOB_004134, ACTOB_006070, ACTOB_006584, ACTOB_006706, ACTOB_007783, ACTOB_008168.
- L-Prolyl-[pcp] <=> Pyrrole-2-carbonyl-[pcp]. L-Prolyl-[pcp] + 2 Electron-transferring flavoprotein <=> Pyrrole-2-carbonyl-[pcp] + 2 Reduced electron-transferring flavoprotein (R06747, EC 1.3.8.14). Catalysed by L-prolyl-PCP dehydrogenase: ACTOB_006435.
- Demethylmenaquinol <=> Menaquinol. Demethylmenaquinol + S-Adenosyl-L-methionine <=> Menaquinol + S-Adenosyl-L-homocysteine (R09736, EC 2.1.1.163). Catalysed by demethylmenaquinone methyltransferase / 2-methoxy-6-polyprenyl-1,4-benzoquinol methylase: ACTOB_000235.
- UDP-glucose <=> UDP-glucuronate. UDP-glucose + H2O + 2 NAD+ <=> UDP-glucuronate + 2 NADH + 2 H+ (R00286, EC 1.1.1.22). Catalysed by UDPglucose 6-dehydrogenase: ACTOB_002572, ACTOB_003212.
- Xylitol <=> D-Xylulose. Xylitol + NAD+ <=> D-Xylulose + NADH + H+ (R01896, EC 1.1.1.14). Catalysed by L-iditol 2-dehydrogenase: ACTOB_006638.
- D-Xylulose <=> D-Xylulose 5-phosphate. ATP + D-Xylulose <=> ADP + D-Xylulose 5-phosphate (R01639, EC 2.7.1.17). Catalysed by xylulokinase: xylB (ACTOB_001072), ACTOB_002168.
- p-Tolualdehyde <=> Toluate. p-Tolualdehyde + NADP+ + H2O <=> Toluate + NADPH + H+ (R05289, EC 1.2.1.28). Catalysed by benzaldehyde dehydrogenase (NAD): ACTOB_006048.
- 2-Methylbenzaldehyde <=> o-Toluate. 2-Methylbenzaldehyde + NADP+ + H2O <=> o-Toluate + NADPH + H+ (R05663, EC 1.2.1.28). Catalysed by benzaldehyde dehydrogenase (NAD): ACTOB_006048.
- 3-Methylbenzaldehyde <=> m-Methylbenzoate. 3-Methylbenzaldehyde + NADP+ + H2O <=> m-Methylbenzoate + NADPH + H+ (R05664, EC 1.2.1.28). Catalysed by benzaldehyde dehydrogenase (NAD): ACTOB_006048.
- Tetracycline <=> Chlortetracycline. Tetracycline + FADH2 + Cl- + Oxygen + H+ <=> Chlortetracycline + FAD + 2 H2O (R11478, EC 1.14.19.49). Catalysed by tetracycline 7-halogenase / FADH2 O2-dependent halogenase: ACTOB_004306, ACTOB_005290.
- L-Galactose <=> L-Galactono-1,4-lactone. L-Galactose + NAD+ <=> L-Galactono-1,4-lactone + NADH + H+ (R07675, EC 1.1.1.122). Catalysed by D-threo-aldose 1-dehydrogenase: ACTOB_004516.
- Isopenicillin N <=> Penicillin N (R04147, EC 5.1.1.17). Catalysed by isopenicillin-N epimerase: ACTOB_007551.
- Oxaloacetate <=> L-Aspartate. L-Aspartate + 2-Oxoglutarate <=> Oxaloacetate + L-Glutamate (R00355, EC 2.6.1.1). Catalysed by aspartate aminotransferase: ACTOB_003016.
- Pyruvate <=> L-Alanine. L-Alanine + 2-Oxoglutarate <=> Pyruvate + L-Glutamate (R00258, EC 2.6.1.2). Catalysed by alanine-synthesizing transaminase: ACTOB_007038.
- (6Z,9Z,12Z,15Z,18Z,21Z)-Tetracosahexaenoyl-CoA => (2E,6Z,9Z,12Z,15Z,18Z,21Z)-Tetracosaheptaenoyl-CoA. (6Z,9Z,12Z,15Z,18Z,21Z)-Tetracosahexaenoyl-CoA + Oxygen <=> (2E,6Z,9Z,12Z,15Z,18Z,21Z)-Tetracosaheptaenoyl-CoA + Hydrogen peroxide (R07934, EC 1.3.3.6). Catalysed by acyl-CoA oxidase: ACTOB_006154.
- (6Z,9Z,12Z,15Z,18Z)-Tetracosapentaenoyl-CoA => (2E,6Z,9Z,12Z,15Z,18Z)-Tetracosahexaenoyl-CoA. (6Z,9Z,12Z,15Z,18Z)-Tetracosapentaenoyl-CoA + Oxygen <=> (2E,6Z,9Z,12Z,15Z,18Z)-Tetracosahexaenoyl-CoA + Hydrogen peroxide (R07950, EC 1.3.3.6). Catalysed by acyl-CoA oxidase: ACTOB_006154.
- Indoleglycerol phosphate <=> Indole. Indoleglycerol phosphate <=> Indole + D-Glyceraldehyde 3-phosphate (R02340, EC 4.2.1.20). Catalysed by tryptophan synthase alpha chain: trpA; tryptophan synthase beta chain: trpB.
- Acetate <=> Acetyl-CoA. ATP + Acetate + CoA <=> AMP + Diphosphate + Acetyl-CoA (R00235, EC 6.2.1.1). Catalysed by acetyl-CoA synthetase: acs (ACTOB_000267), ACTOB_007318.
- 5,10-Methylenetetrahydrofolate <=> 5-Methyltetrahydrofolate. 5-Methyltetrahydrofolate + NAD+ <=> 5,10-Methylenetetrahydrofolate + NADH + H+ (R07168, EC 1.5.1.54). Catalysed by methylenetetrahydrofolate reductase (NADH): metF (ACTOB_001668).
- 2-Oxo-3-hydroxy-4-phosphobutanoate <=> O-Phospho-4-hydroxy-L-threonine. O-Phospho-4-hydroxy-L-threonine + 2-Oxoglutarate <=> 2-Oxo-3-hydroxy-4-phosphobutanoate + L-Glutamate (R05085, EC 2.6.1.52). Catalysed by phosphoserine aminotransferase: serC.
- Pyridoxine phosphate <=> Pyridoxal phosphate. Pyridoxine phosphate + Oxygen <=> Hydrogen peroxide + Pyridoxal phosphate (R00278, EC 1.4.3.5). Catalysed by pyridoxamine 5'-phosphate oxidase: pdxH (ACTOB_000340).
- L-4-Hydroxyphenylglycine + L-Arginine + L-Serine <=> Nocardicin G. 5 ATP + 3 L-4-Hydroxyphenylglycine + L-Arginine + L-Serine + H2O <=> 5 AMP + 5 Diphosphate + Nocardicin G + L-4-Hydroxyphenylglycyl-L-arginine (R10880). Catalysed by MbtH protein: ACTOB_003874, ACTOB_003892, ACTOB_006420, ACTOB_006488.
- 2-[(L-Alanin-3-ylcarbamoyl)methyl]-2-hydroxybutanedioate <=> 2-[(2-Aminoethylcarbamoyl)methyl]-2-hydroxybutanedioate. 2-[(L-Alanin-3-ylcarbamoyl)methyl]-2-hydroxybutanedioate <=> 2-[(2-Aminoethylcarbamoyl)methyl]-2-hydroxybutanedioate + CO2 (R12309, EC 4.1.1.117). Catalysed by 2-[(L-alanin-3-ylcarbamoyl)methyl]-2-hydroxybutanedioate decarboxylase: ACTOB_004666.
- Phosphoenolpyruvate <=> 3-Phosphonopyruvate (R00661, EC 5.4.2.9). Catalysed by phosphoenolpyruvate phosphomutase: aepX (ACTOB_005081).
- 3-Phosphonopyruvate <=> Phosphonoacetaldehyde. 3-Phosphonopyruvate <=> Phosphonoacetaldehyde + CO2 (R04053, EC 4.1.1.82). Catalysed by phosphonopyruvate decarboxylase: aepY (ACTOB_005082).
- Thiamin monophosphate <=> Thiamine. Thiamin monophosphate + H2O <=> Thiamine + Orthophosphate (R02135, EC 3.1.3.100). Catalysed by ribosome biogenesis GTPase / thiamine phosphate phosphatase: rsgA (ACTOB_001806), rsgA (ACTOB_007841).
- UDP-N-acetyl-alpha-D-glucosamine <=> UDP-2-acetamido-2,6-dideoxy-beta-L-arabino-hexos-4-ulose. UDP-N-acetyl-alpha-D-glucosamine <=> UDP-2-acetamido-2,6-dideoxy-beta-L-arabino-hexos-4-ulose + H2O (R09697, EC 4.2.1.115). Catalysed by UDP-N-acetylglucosamine 4,6-dehydratase: pseB (ACTOB_000374).
- 2-trans,6-trans-Farnesal <=> Farnesoic acid. 2-trans,6-trans-Farnesal + NAD+ + H2O <=> Farnesoic acid + NADH + H+ (R08146, EC 1.2.1.3). Catalysed by aldehyde dehydrogenase (NAD+): ACTOB_004188, ACTOB_008008, ACTOB_008091.
- Maleic acid <=> Fumarate (R01087, EC 5.2.1.1). Catalysed by maleate isomerase: ACTOB_006916.
- L-Threonine <=> 2-Oxobutanoate. L-Threonine <=> 2-Oxobutanoate + Ammonia (R00996, EC 4.3.1.19). Catalysed by threonine dehydratase: ilvA (ACTOB_000804), ACTOB_001517.
- (Gal)1 (GlcNAc)2 (S)1 <=> (Gal)1 (GlcNAc)1 (S)1. G13074 + H2O <=> G01391 + N-Acetyl-D-glucosamine (R07809, EC 3.2.1.52). Catalysed by hexosaminidase: ACTOB_001055, ACTOB_004421, ACTOB_006772, ACTOB_008467.
- (Gal)1 (GlcNAc)2 (S)2 <=> (Gal)1 (GlcNAc)1 (S)1. G13073 + H2O <=> G01391 + N-Acetyl-D-glucosamine 6-sulfate (R07810, EC 3.2.1.52). Catalysed by hexosaminidase: ACTOB_001055, ACTOB_004421, ACTOB_006772, ACTOB_008467.
- Very-long-chain acyl-CoA <=> Very-long-chain alpha-carboxyacyl-CoA. ATP + Very-long-chain acyl-CoA + HCO3- <=> ADP + Orthophosphate + Very-long-chain alpha-carboxyacyl-CoA (R13256, EC 6.4.1.-). Catalysed by acetyl-CoA/propionyl-CoA/long-chain acyl-CoA carboxylase, biotin carboxylase, biotin carboxyl carrier protein: ACTOB_008062; propionyl-CoA/long-chain acyl-CoA carboxylase carboxyl transferase subunit: ACTOB_008052.
- (2R)-O-Phospho-3-sulfolactate <=> (2R)-3-Sulfolactate. (2R)-O-Phospho-3-sulfolactate + H2O <=> (2R)-3-Sulfolactate + Orthophosphate (R05789, EC 3.1.3.71). Catalysed by 2-phosphosulfolactate phosphatase: ACTOB_003240.
- (2R)-3-Sulfolactate <=> 3-Sulfopyruvate. (2R)-3-Sulfolactate + NAD+ <=> 3-Sulfopyruvate + NADH + H+ (R07136, EC 1.1.1.37). Catalysed by malate dehydrogenase: ACTOB_002384.
- D-glycero-beta-D-manno-Heptose 7-phosphate <=> D-glycero-beta-D-manno-Heptose 1,7-bisphosphate. ATP + D-glycero-beta-D-manno-Heptose 7-phosphate <=> ADP + D-glycero-beta-D-manno-Heptose 1,7-bisphosphate (R05646, EC 2.7.1.167). Catalysed by D-beta-D-heptose 7-phosphate kinase / D-beta-D-heptose 1-phosphate adenosyltransferase: ACTOB_003128.
- D-glycero-beta-D-manno-Heptose 1-phosphate <=> ADP-D-glycero-beta-D-manno-heptose. ATP + D-glycero-beta-D-manno-Heptose 1-phosphate <=> Diphosphate + ADP-D-glycero-beta-D-manno-heptose (R05644, EC 2.7.7.70). Catalysed by D-beta-D-heptose 7-phosphate kinase / D-beta-D-heptose 1-phosphate adenosyltransferase: ACTOB_003128.
- Propanoyl-CoA <=> Propenoyl-CoA. Propanoyl-CoA + Oxygen <=> Propenoyl-CoA + Hydrogen peroxide (R12356, EC 1.3.3.6). Catalysed by acyl-CoA oxidase: ACTOB_006154.
- 3-Oxopropanoate <=> Acetyl-CoA. 3-Oxopropanoate + CoA + NAD+ <=> Acetyl-CoA + CO2 + NADH + H+ (R00705, EC 1.2.1.18, 1.2.1.27). Catalysed by malonate-semialdehyde dehydrogenase (acetylating) / methylmalonate-semialdehyde dehydrogenase: ACTOB_002468, ACTOB_002790.
- 3-Oxopropanoate <=> Acetyl-CoA. 3-Oxopropanoate + CoA + NADP+ <=> Acetyl-CoA + CO2 + NADPH + H+ (R00706, EC 1.2.1.18). Catalysed by malonate-semialdehyde dehydrogenase (acetylating) / methylmalonate-semialdehyde dehydrogenase: ACTOB_002468, ACTOB_002790.
